# Nitrogen metabolism - Wolbachia endosymbiont of Carposina sasakii
KEGG pathway wec00910
Organism: Wolbachia endosymbiont of Carposina sasakii (Prokaryotes > Bacteria > Alphaproteobacteria > Wolbachia)
The steps and any description are KEGG's general ones. This genome's genes are matched to them by orthology.
Class: Metabolism > Energy metabolism

## Reactions
  Ammonia => L-Glutamine. ATP + L-Glutamate + Ammonia <=> ADP + Orthophosphate + L-Glutamine (R00253, EC 6.3.1.2). Catalysed by glutamine synthetase: wCauA_02940.
  L-Glutamate <=> Ammonia. L-Glutamate + NAD+ + H2O <=> 2-Oxoglutarate + Ammonia + NADH + H+ (R00243, EC 1.4.1.2). Catalysed by glutamate dehydrogenase: wCauA_03315.
